limonene degradation IV (anaerobic) in an organism or community that the file does not name
Subsystem of Mada106 (Talon-Jost/SynCom), a genome-scale metabolic model of an organism or community that the file does not name. It holds 23 reactions and 12 genes.

reaction | equation | compartment | EC | gene rule | PMID
2,5-dioxopentanoate:NADP+ 5-oxidoreductase | H2O + NADP + 2,5-Dioxopentanoate ⇌ 2 H+ + 2-Oxoglutarate + NADPH | cytosol | 1.2.1.26 | gnl_DSMZ_unitig_0_quiver_consensus_1021411_1022826 or gnl_DSMZ_unitig_0_quiver_consensus_1032980_1034398 or gnl_DSMZ_unitig_0_quiver_consensus_1567961_1566486 or gnl_DSMZ_unitig_0_quiver_consensus_2459018_2457528 or gnl_DSMZ_unitig_0_quiver_consensus_2879809_2881311 or gnl_DSMZ_unitig_0_quiver_consensus_3071914_3070475 or gnl_DSMZ_unitig_0_quiver_consensus_3193510_3192083 | -
Acetaldehyde:NAD+ oxidoreductase | H2O + NAD + Acetaldehyde → 2 H+ + NADH + Acetate | cytosol | 1.2.1.5 | gnl_DSMZ_unitig_0_quiver_consensus_1021363_1022832 or gnl_DSMZ_unitig_0_quiver_consensus_1032980_1034398 or gnl_DSMZ_unitig_0_quiver_consensus_1567961_1566486 or gnl_DSMZ_unitig_0_quiver_consensus_2459042_2457567 or gnl_DSMZ_unitig_0_quiver_consensus_2879809_2881311 or gnl_DSMZ_unitig_0_quiver_consensus_3071914_3070475 | -
3-aminopropanal:NAD+ oxidoreductase | 2 H+ + NADH + beta-Alanine ⇌ H2O + NAD + 3-Aminopropanal | cytosol | 1.2.1.19, 1.5.1.35 | gnl_DSMZ_unitig_0_quiver_consensus_1021417_1022817 or gnl_DSMZ_unitig_0_quiver_consensus_1032980_1034398 or gnl_DSMZ_unitig_0_quiver_consensus_1567961_1566486 or gnl_DSMZ_unitig_0_quiver_consensus_2459042_2457567 or gnl_DSMZ_unitig_0_quiver_consensus_2879809_2881311 or gnl_DSMZ_unitig_0_quiver_consensus_3071914_3070475 | -
D-Glyceraldehyde:NAD+ oxidoreductase | H2O + NAD + D-Glyceraldehyde → 2 H+ + NADH + Glycerate | cytosol | 1.2.1.3, 1.1.1.70 | gnl_DSMZ_unitig_0_quiver_consensus_1021411_1022826 or gnl_DSMZ_unitig_0_quiver_consensus_1032980_1034398 or gnl_DSMZ_unitig_0_quiver_consensus_1567961_1566486 or gnl_DSMZ_unitig_0_quiver_consensus_2879809_2881311 or gnl_DSMZ_unitig_0_quiver_consensus_3071914_3070475 | -
4-Aminobutyraldehyde:NAD+ oxidoreductase | H2O + NADP + 4-Aminobutanal → 2 H+ + NADPH + GABA | cytosol | 1.2.1.3, 1.1.1.70 | gnl_DSMZ_unitig_0_quiver_consensus_1021411_1022826 or gnl_DSMZ_unitig_0_quiver_consensus_1032980_1034398 or gnl_DSMZ_unitig_0_quiver_consensus_1567961_1566486 or gnl_DSMZ_unitig_0_quiver_consensus_2879809_2881311 or gnl_DSMZ_unitig_0_quiver_consensus_3071914_3070475 | -
4-aminobutanal:NAD+ 1-oxidoreductase | H2O + NAD + 4-Aminobutanal → 2 H+ + NADH + GABA | cytosol | 1.2.1.19, 1.5.1.35 | gnl_DSMZ_unitig_0_quiver_consensus_1021417_1022817 or gnl_DSMZ_unitig_0_quiver_consensus_1032980_1034398 or gnl_DSMZ_unitig_0_quiver_consensus_1567961_1566486 or gnl_DSMZ_unitig_0_quiver_consensus_2879809_2881311 or gnl_DSMZ_unitig_0_quiver_consensus_3071914_3070475 | -
Indole-3-acetaldehyde:NAD+ oxidoreductase | H2O + NAD + Indoleacetaldehyde ⇌ 2 H+ + NADH + Indoleacetate | cytosol | 1.2.1.3, 1.1.1.70 | gnl_DSMZ_unitig_0_quiver_consensus_1021411_1022826 or gnl_DSMZ_unitig_0_quiver_consensus_1032980_1034398 or gnl_DSMZ_unitig_0_quiver_consensus_1567961_1566486 or gnl_DSMZ_unitig_0_quiver_consensus_2879809_2881311 or gnl_DSMZ_unitig_0_quiver_consensus_3071914_3070475 | -
2-Propyn-1-al:NAD+ oxidoreductase | H2O + NAD + 2-Propyn-1-al ⇌ 2 H+ + NADH + Propynoate | cytosol | 1.2.1.3, 1.1.1.70 | gnl_DSMZ_unitig_0_quiver_consensus_1021411_1022826 or gnl_DSMZ_unitig_0_quiver_consensus_1032980_1034398 or gnl_DSMZ_unitig_0_quiver_consensus_1567961_1566486 or gnl_DSMZ_unitig_0_quiver_consensus_2879809_2881311 or gnl_DSMZ_unitig_0_quiver_consensus_3071914_3070475 | -
D-Glucuronolactone:NAD+ oxidoreductase | 2 H2O + NAD + Glucurone → 3 H+ + NADH + D-Glucarate | cytosol | 1.2.1.3, 1.1.1.70 | gnl_DSMZ_unitig_0_quiver_consensus_1021411_1022826 or gnl_DSMZ_unitig_0_quiver_consensus_1032980_1034398 or gnl_DSMZ_unitig_0_quiver_consensus_1567961_1566486 or gnl_DSMZ_unitig_0_quiver_consensus_2879809_2881311 or gnl_DSMZ_unitig_0_quiver_consensus_3071914_3070475 | -
4-Trimethylammoniobutanal:NAD+ 1-oxidoreductase | H2O + NAD + 4-Trimethylammoniobutanal ⇌ 2 H+ + NADH + gamma-butyrobetaine | cytosol | 1.2.1.47 | gnl_DSMZ_unitig_0_quiver_consensus_1021411_1022826 or gnl_DSMZ_unitig_0_quiver_consensus_1032977_1034404 or gnl_DSMZ_unitig_0_quiver_consensus_1567967_1566525 or gnl_DSMZ_unitig_0_quiver_consensus_2459018_2457528 or gnl_DSMZ_unitig_0_quiver_consensus_2879809_2881311 or gnl_DSMZ_unitig_0_quiver_consensus_3071914_3070475 or gnl_DSMZ_unitig_0_quiver_consensus_3193510_3192083 | -
3,4-Dihydroxyphenylacetaldehyde:NAD+ oxidoreductase | H2O + NAD + Protocatechuatealdehyde ⇌ 2 H+ + NADH + Homoprotocatechuate | cytosol | 1.2.1.29 | gnl_DSMZ_unitig_0_quiver_consensus_1021363_1022832 or gnl_DSMZ_unitig_0_quiver_consensus_1032980_1034398 or gnl_DSMZ_unitig_0_quiver_consensus_1567961_1566486 or gnl_DSMZ_unitig_0_quiver_consensus_2459042_2457567 or gnl_DSMZ_unitig_0_quiver_consensus_2879809_2881311 or gnl_DSMZ_unitig_0_quiver_consensus_3071914_3070475 | -
(S)-Methylmalonate semialdehyde:NAD+ oxidoreductase | H2O + NAD + 3-Oxo-2-methylpropanoate ⇌ 2 H+ + NADH + Methylmalonate | cytosol | 1.2.1.3, 1.1.1.70 | gnl_DSMZ_unitig_0_quiver_consensus_1021411_1022826 or gnl_DSMZ_unitig_0_quiver_consensus_1032980_1034398 or gnl_DSMZ_unitig_0_quiver_consensus_1567961_1566486 or gnl_DSMZ_unitig_0_quiver_consensus_2879809_2881311 or gnl_DSMZ_unitig_0_quiver_consensus_3071914_3070475 | -
Imidazole acetaldehyde:NAD+ oxidoreductase | H2O + NAD + Imidazole acetaldehyde ⇌ 2 H+ + NADH + 4-Imidazoleacetate | cytosol | 1.2.1.3, 1.1.1.70 | gnl_DSMZ_unitig_0_quiver_consensus_1021411_1022826 or gnl_DSMZ_unitig_0_quiver_consensus_1032980_1034398 or gnl_DSMZ_unitig_0_quiver_consensus_1567961_1566486 or gnl_DSMZ_unitig_0_quiver_consensus_2879809_2881311 or gnl_DSMZ_unitig_0_quiver_consensus_3071914_3070475 | -
3alpha,7alpha-Dihydroxy-5beta-cholestan-26-al:NAD+ oxidoreductase | H2O + NAD + 3alpha,7alpha-Dihydroxy-5beta-cholestan-26-al ⇌ 2 H+ + NADH + 3alpha,7alpha-Dihydroxy-5beta-cholestanate | cytosol | 1.2.1.3, 1.1.1.70 | gnl_DSMZ_unitig_0_quiver_consensus_1021411_1022826 or gnl_DSMZ_unitig_0_quiver_consensus_1032980_1034398 or gnl_DSMZ_unitig_0_quiver_consensus_1567961_1566486 or gnl_DSMZ_unitig_0_quiver_consensus_2879809_2881311 or gnl_DSMZ_unitig_0_quiver_consensus_3071914_3070475 | -
3,4-Dihydroxymandelaldehyde:NAD+ oxidoreductase | H2O + NAD + 3,4-Dihydroxymandelaldehyde ⇌ 2 H+ + NADH + Dihydroxymandelic acid | cytosol | 1.2.1.5 | gnl_DSMZ_unitig_0_quiver_consensus_1021363_1022832 or gnl_DSMZ_unitig_0_quiver_consensus_1032980_1034398 or gnl_DSMZ_unitig_0_quiver_consensus_1567961_1566486 or gnl_DSMZ_unitig_0_quiver_consensus_2459042_2457567 or gnl_DSMZ_unitig_0_quiver_consensus_2879809_2881311 or gnl_DSMZ_unitig_0_quiver_consensus_3071914_3070475 | -
3-Methoxy-4-hydroxyphenylglycolaldehyde:NAD+ oxidoreductase | H2O + NAD + 3-Methoxy-4-hydroxyphenylglycolaldehyde ⇌ 2 H+ + NADH + Vanillylmandelic acid | cytosol | 1.2.1.5 | gnl_DSMZ_unitig_0_quiver_consensus_1021363_1022832 or gnl_DSMZ_unitig_0_quiver_consensus_1032980_1034398 or gnl_DSMZ_unitig_0_quiver_consensus_1567961_1566486 or gnl_DSMZ_unitig_0_quiver_consensus_2459042_2457567 or gnl_DSMZ_unitig_0_quiver_consensus_2879809_2881311 or gnl_DSMZ_unitig_0_quiver_consensus_3071914_3070475 | -
5-Hydroxyindoleacetaldehyde:NAD+ oxidoreductase | H2O + NAD + 5-Hydroxyindoleacetaldehyde ⇌ 2 H+ + NADH + 5-Hydroxyindoleacetate | cytosol | 1.2.1.3, 1.1.1.70 | gnl_DSMZ_unitig_0_quiver_consensus_1021411_1022826 or gnl_DSMZ_unitig_0_quiver_consensus_1032980_1034398 or gnl_DSMZ_unitig_0_quiver_consensus_1567961_1566486 or gnl_DSMZ_unitig_0_quiver_consensus_2879809_2881311 or gnl_DSMZ_unitig_0_quiver_consensus_3071914_3070475 | -
N4-Acetylaminobutanal:NAD+ oxidoreductase | H2O + NAD + N4-Acetylaminobutanal ⇌ 2 H+ + NADH + 4-Acetamidobutanoate | cytosol | 1.2.1.3, 1.1.1.70 | gnl_DSMZ_unitig_0_quiver_consensus_1021411_1022826 or gnl_DSMZ_unitig_0_quiver_consensus_1032980_1034398 or gnl_DSMZ_unitig_0_quiver_consensus_1567961_1566486 or gnl_DSMZ_unitig_0_quiver_consensus_2879809_2881311 or gnl_DSMZ_unitig_0_quiver_consensus_3071914_3070475 | -
Chloroacetaldehyde:NAD+ oxidoreductase | H2O + NAD + 2-Chloroethanal ⇌ 2 H+ + NADH + Chloroacetic acid | cytosol | 1.2.1.3, 1.1.1.70 | gnl_DSMZ_unitig_0_quiver_consensus_1021411_1022826 or gnl_DSMZ_unitig_0_quiver_consensus_1032980_1034398 or gnl_DSMZ_unitig_0_quiver_consensus_1567961_1566486 or gnl_DSMZ_unitig_0_quiver_consensus_2879809_2881311 or gnl_DSMZ_unitig_0_quiver_consensus_3071914_3070475 | -
Aldehyde:NAD+ oxidoreductase | H2O + NAD + Perillaldehyde ⇌ 2 H+ + NADH + Perillic acid | cytosol | 1.2.1.3, 1.1.1.70 | gnl_DSMZ_unitig_0_quiver_consensus_1021411_1022826 or gnl_DSMZ_unitig_0_quiver_consensus_1032980_1034398 or gnl_DSMZ_unitig_0_quiver_consensus_1567961_1566486 or gnl_DSMZ_unitig_0_quiver_consensus_2879809_2881311 or gnl_DSMZ_unitig_0_quiver_consensus_3071914_3070475 | -
1-octanal dehydrogenase (NAD+) | H2O + NAD + octanal ⇌ 2 H+ + NADH + octanoate | cytosol | 1.2.1.3, 1.1.1.70 | gnl_DSMZ_unitig_0_quiver_consensus_1021411_1022826 or gnl_DSMZ_unitig_0_quiver_consensus_1032980_1034398 or gnl_DSMZ_unitig_0_quiver_consensus_1567961_1566486 or gnl_DSMZ_unitig_0_quiver_consensus_2879809_2881311 or gnl_DSMZ_unitig_0_quiver_consensus_3071914_3070475 | -
fatty aldehyde dehydrogenase | H2O + NAD + 1-Octanal ⇌ 2 H+ + NADH + octanoate | cytosol | 1.2.1.3, 1.1.1.70 | gnl_DSMZ_unitig_0_quiver_consensus_1021411_1022826 or gnl_DSMZ_unitig_0_quiver_consensus_1032980_1034398 or gnl_DSMZ_unitig_0_quiver_consensus_1567961_1566486 or gnl_DSMZ_unitig_0_quiver_consensus_2879809_2881311 or gnl_DSMZ_unitig_0_quiver_consensus_3071914_3070475 | -
3-Butyn-1-al:NAD+ oxidoreductase | H2O + NAD + 3-Butyn-1-al ⇌ 2 H+ + NADH + 3-Butynoate | cytosol | 1.2.1.3, 1.1.1.70 | gnl_DSMZ_unitig_0_quiver_consensus_1021411_1022826 or gnl_DSMZ_unitig_0_quiver_consensus_1032980_1034398 or gnl_DSMZ_unitig_0_quiver_consensus_1567961_1566486 or gnl_DSMZ_unitig_0_quiver_consensus_2879809_2881311 or gnl_DSMZ_unitig_0_quiver_consensus_3071914_3070475 | -

Genes: gnl_DSMZ_unitig_0_quiver_consensus_1021411_1022826, gnl_DSMZ_unitig_0_quiver_consensus_1032980_1034398, gnl_DSMZ_unitig_0_quiver_consensus_1567961_1566486, gnl_DSMZ_unitig_0_quiver_consensus_2459018_2457528, gnl_DSMZ_unitig_0_quiver_consensus_2879809_2881311, gnl_DSMZ_unitig_0_quiver_consensus_3071914_3070475, gnl_DSMZ_unitig_0_quiver_consensus_3193510_3192083, gnl_DSMZ_unitig_0_quiver_consensus_1021363_1022832, gnl_DSMZ_unitig_0_quiver_consensus_2459042_2457567, gnl_DSMZ_unitig_0_quiver_consensus_1021417_1022817, gnl_DSMZ_unitig_0_quiver_consensus_1032977_1034404, gnl_DSMZ_unitig_0_quiver_consensus_1567967_1566525